Cardiolipin Biosynthesis CL(20:4(5Z,8Z,11Z,14Z)/18:1(9Z)/20:3(11Z,14Z,17Z)/22:5(7Z,10Z,13Z,16Z,19Z)) (SMP0241007)

Organism: Homo sapiens
Category: Metabolite Pathway / Metabolic

Description:
Cardiolipin (CL) is an important component of the inner mitochondrial membrane where it constitutes about 20% of the total lipid composition. It is essential for the optimal function of numerous enzymes that are involved in mitochondrial energy metabolism (Wikipedia). Cardiolipin biosynthesis occurs mainly in the mitochondria, but there also exists an alternative synthesis route for CDP-diacylglycerol that takes place in the endoplasmic reticulum. This second route may supplement this pathway. All membrane-localized enzymes are coloured dark green in the image. First, dihydroxyacetone phosphate (or glycerone phosphate) from glycolysis is used by the cytosolic enzyme glycerol-3-phosphate dehydrogenase [NAD(+)] to synthesize sn-glycerol 3-phosphate. Second, the mitochondrial outer membrane enzyme glycerol-3-phosphate acyltransferase esterifies an acyl-group to the sn-1 position of sn-glycerol 3-phosphate to form 1-acyl-sn-glycerol 3-phosphate (lysophosphatidic acid or LPA). Third, the enzyme 1-acyl-sn-glycerol-3-phosphate acyltransferase converts LPA into phosphatidic acid (PA or 1,2-diacyl-sn-glycerol 3-phosphate) by esterifying an acyl-group to the sn-2 position of the glycerol backbone. PA is then transferred to the inner mitochondrial membrane to continue cardiolipin synthesis. Fourth, magnesium-dependent phosphatidate cytidylyltransferase catalyzes the conversion of PA into CDP-diacylglycerol. Fifth, CDP-diacylglycerol--glycerol-3-phosphate 3-phosphatidyltransferase synthesizes phosphatidylglycerophosphate (PGP). Sixth, phosphatidylglycerophosphatase and protein-tyrosine phosphatase dephosphorylates PGP to form phosphatidylglycerol (PG). Last, cardiolipin synthase catalyzes the synthesis of cardiolipin by transferring a phosphatidyl group from a second CDP-diacylglycerol to PG. It requires a divalent metal cation cofactor.

Reactions among these elements:
1. Dihydroxyacetone phosphate + NADH => Glycerol 3-phosphate + NAD; enzyme: Glycerol-3-phosphate dehydrogenase [NAD(+)], cytoplasmic (GPD1)
2. Arachidonyl-CoA + Glycerol 3-phosphate => Coenzyme A + LysoPA(20:4(5Z,8Z,11Z,14Z)/0:0); enzyme: Glycerol-3-phosphate acyltransferase (GPAM)
3. LysoPA(20:4(5Z,8Z,11Z,14Z)/0:0) + Oleoyl-CoA => PA(20:4(5Z,8Z,11Z,14Z)/18:1(9Z)) + Coenzyme A; enzyme: 1-Acyl-sn-glycerol-3-phosphate acyltransferase epsilon (AGPAT5)
4. Cytidine triphosphate + PA(20:4(5Z,8Z,11Z,14Z)/18:1(9Z)) => Pyrophosphate + CDP-DG(20:4(5Z,8Z,11Z,14Z)/18:1(9Z)); enzyme: Phosphatidate cytidylyltransferase 2 (CDS2)
5. CDP-DG(20:4(5Z,8Z,11Z,14Z)/18:1(9Z)) + Glycerol 3-phosphate => PGP(20:4(5Z,8Z,11Z,14Z)/18:1(9Z)) + Cytidine monophosphate; enzyme: CDP-diacylglycerol--glycerol-3-phosphate 3-phosphatidyltransferase, mitochondrial (PGS1)

Proteins:
Glycerol-3-phosphate dehydrogenase [NAD(+)], cytoplasmic (GPD1, P21695); 1-Acyl-sn-glycerol-3-phosphate acyltransferase epsilon (AGPAT5, Q9NUQ2); Phosphatidate cytidylyltransferase 2 (CDS2, O95674); CDP-diacylglycerol--glycerol-3-phosphate 3-phosphatidyltransferase, mitochondrial (PGS1, Q32NB8); Phosphatidylglycerophosphatase and protein-tyrosine phosphatase 1 (PTPMT1, Q8WUK0); Cardiolipin synthase (CRLS1, Q9UJA2); Glycerol-3-phosphate acyltransferase

Genes in the diagram:
GPAM

Metabolites:
Arachidonyl-CoA; CDP-DG(20:4(5Z,8Z,11Z,14Z)/18:1(9Z)); Coenzyme A; Cytidine monophosphate; Cytidine triphosphate; Dihydroxyacetone phosphate; Glycerol 3-phosphate; Hydrogen Ion; LysoPA(20:4(5Z,8Z,11Z,14Z)/0:0); NAD; NADH; Oleoyl-CoA; PA(20:4(5Z,8Z,11Z,14Z)/18:1(9Z)); PG(16:0/16:0); PGP(20:4(5Z,8Z,11Z,14Z)/18:1(9Z)); Phosphate; Pyrophosphate; Water

References:
PMID 16678169, PMID 21173190, PMID 22409430, PMID 18238778, PMID 16460752, PMID 24549054, PMID 7772607, PMID 14702039, PMID 17974005